One subsystem of Muricomes_sp000509105_MODEL (pavan-kumar-s/community_modelling), a genome-scale metabolic model of an organism or community that the file does not name: 68 reactions and 131 genes.
The model file names no subsystems; reactions are grouped by the subsystem or pathway that their identifiers have in BiGG, VMH, KEGG or MetaCyc, so a group may be only a fragment of its pathway.

1. Transport of dicarboxylates, extracellular, EC 2.A.56.-.-
   H+ [extracellular space] + Fumarate [extracellular space] <=> H+ [cytosol] + Fumarate [cytosol]
   Genes: Muricomes_sp000509105.CDS.1506

2. phosphate transport in/out via three Na+ symporter, EC 2.A.58.-.-
   Phosphate [extracellular space] + 3 Na+ [extracellular space] => Phosphate [cytosol] + 3 Na+ [cytosol]
   Genes: Muricomes_sp000509105.CDS.4409 and Muricomes_sp000509105.CDS.1447 and Muricomes_sp000509105.CDS.3384

3. Methane Transport
   Methane [extracellular space] <=> Methane [cytosol]

4. D-galactose transport via ABC system
   H2O [cytosol] + ATP [cytosol] + Galactose [extracellular space] => ADP [cytosol] + Phosphate [cytosol] + H+ [cytosol] + Galactose [cytosol]
   Genes: Muricomes_sp000509105.CDS.1555

5. Lead (Pb+2) ABC transporter
   H2O [cytosol] + ATP [cytosol] + Pb [cytosol] => ADP [cytosol] + Phosphate [cytosol] + H+ [cytosol] + Pb [extracellular space]
   Genes: Muricomes_sp000509105.CDS.2890 and Muricomes_sp000509105.CDS.1573 and Muricomes_sp000509105.CDS.1198 and Muricomes_sp000509105.CDS.4200 and Muricomes_sp000509105.CDS.3985 and Muricomes_sp000509105.CDS.4202

6. D-xylose transport via ABC system
   H2O [cytosol] + ATP [cytosol] + Xylose [extracellular space] => ADP [cytosol] + Phosphate [cytosol] + H+ [cytosol] + Xylose [cytosol]
   Genes: Muricomes_sp000509105.CDS.4783 or Muricomes_sp000509105.CDS.4894

7. D-xylose transport in via proton symport
   H+ [extracellular space] + Xylose [extracellular space] <=> H+ [cytosol] + Xylose [cytosol]
   Genes: Muricomes_sp000509105.CDS.4042

8. oligopeptide-transporting ATPase, EC 3.6.3.23
   H2O [cytosol] + ATP [cytosol] + L-alanylglycine [extracellular space] => ADP [cytosol] + Phosphate [cytosol] + H+ [cytosol] + L-alanylglycine [cytosol]
   Genes: (Muricomes_sp000509105.CDS.2407 and Muricomes_sp000509105.CDS.3283) or Muricomes_sp000509105.CDS.3523 or Muricomes_sp000509105.CDS.3522

9. Dipeptide transport via ABC system (ala-thr), EC 3.A.1.5.-
   H2O [cytosol] + ATP [cytosol] + ala-L-Thr-L [extracellular space] => ADP [cytosol] + Phosphate [cytosol] + H+ [cytosol] + ala-L-Thr-L [cytosol]
   Genes: (Muricomes_sp000509105.CDS.2407 and Muricomes_sp000509105.CDS.3283) or Muricomes_sp000509105.CDS.3523 or Muricomes_sp000509105.CDS.3522

10. Dipeptide transport via ABC system (ala-glu), EC 3.A.1.5.-
   H2O [cytosol] + ATP [cytosol] + ala-L-glu-L [extracellular space] => ADP [cytosol] + Phosphate [cytosol] + H+ [cytosol] + ala-L-glu-L [cytosol]
   Genes: (Muricomes_sp000509105.CDS.2407 and Muricomes_sp000509105.CDS.3283) or Muricomes_sp000509105.CDS.3523 or Muricomes_sp000509105.CDS.3522

11. salicin transport via PEP:Pyr PTS
   Phosphoenolpyruvate [cytosol] + Salicin [extracellular space] <=> Pyruvate [cytosol] + Salicin-6P [cytosol]
   Genes: Muricomes_sp000509105.CDS.633 and Muricomes_sp000509105.CDS.297 and Muricomes_sp000509105.CDS.634 and Muricomes_sp000509105.CDS.2005 and Muricomes_sp000509105.CDS.3474

12. D-glucosamine transport via PEP:Pyr PTS
   Phosphoenolpyruvate [cytosol] + GLUM [extracellular space] <=> Pyruvate [cytosol] + D-Glucosamine phosphate [cytosol]
   Genes: Muricomes_sp000509105.CDS.634 and Muricomes_sp000509105.CDS.3474 and Muricomes_sp000509105.CDS.633 and Muricomes_sp000509105.CDS.2005

13. D-fructose transport via PEP:Pyr PTS
   Phosphoenolpyruvate [cytosol] + D-Fructose [extracellular space] <=> Pyruvate [cytosol] + D-fructose-1-phosphate [cytosol]
   Genes: (Muricomes_sp000509105.CDS.634 and Muricomes_sp000509105.CDS.3474 and Muricomes_sp000509105.CDS.633 and Muricomes_sp000509105.CDS.2005) or Muricomes_sp000509105.CDS.1288 or Muricomes_sp000509105.CDS.1288 or Muricomes_sp000509105.CDS.1286

14. maltose transport via PEP:Pyr PTS
   Phosphoenolpyruvate [cytosol] + Maltose [extracellular space] <=> Pyruvate [cytosol] + maltose-6-phosphate [cytosol]
   Genes: Muricomes_sp000509105.CDS.634 and Muricomes_sp000509105.CDS.3474 and Muricomes_sp000509105.CDS.633 and Muricomes_sp000509105.CDS.2005

15. D-mannose transport via PEP:Pyr PTS
   Phosphoenolpyruvate [cytosol] + D-Mannose [extracellular space] <=> Pyruvate [cytosol] + D-mannose-6-phosphate [cytosol]
   Genes: Muricomes_sp000509105.CDS.789 or (Muricomes_sp000509105.CDS.634 and Muricomes_sp000509105.CDS.3474 and Muricomes_sp000509105.CDS.633 and Muricomes_sp000509105.CDS.2005) or Muricomes_sp000509105.CDS.785 or Muricomes_sp000509105.CDS.786 or Muricomes_sp000509105.CDS.787

16. Cadmium-translocating P-type ATPase, EC 3.6.3.46, 3.6.3.3
   H2O [cytosol] + ATP [cytosol] + Cd2+ [cytosol] => ADP [cytosol] + Phosphate [cytosol] + H+ [cytosol] + Cd2+ [extracellular space]
   Genes: Muricomes_sp000509105.CDS.2890 and Muricomes_sp000509105.CDS.1573 and Muricomes_sp000509105.CDS.1198 and Muricomes_sp000509105.CDS.4200 and Muricomes_sp000509105.CDS.3985 and Muricomes_sp000509105.CDS.4202

17. ATP phosphohydrolase (disaccharide-importing), EC 3.6.3.18
   H2O [cytosol] + ATP [cytosol] + LACT [extracellular space] => ADP [cytosol] + Phosphate [cytosol] + H+ [cytosol] + LACT [cytosol]
   Genes: Muricomes_sp000509105.CDS.4521 and Muricomes_sp000509105.CDS.4522

18. ATP phosphohydrolase (glycerol-3-phosphate-importing), EC 3.6.3.20
   H2O [cytosol] + ATP [cytosol] + Glycerol-3-phosphate [extracellular space] => ADP [cytosol] + Phosphate [cytosol] + H+ [cytosol] + Glycerol-3-phosphate [cytosol]
   Genes: Muricomes_sp000509105.CDS.4711 or Muricomes_sp000509105.CDS.3433 or Muricomes_sp000509105.CDS.2224

19. Copper transport via ABC system
   H2O [cytosol] + ATP [cytosol] + Cu2+ [extracellular space] => ADP [cytosol] + Phosphate [cytosol] + Cu2+ [cytosol] + H+ [cytosol]
   Genes: Muricomes_sp000509105.CDS.2890 and Muricomes_sp000509105.CDS.1573 and Muricomes_sp000509105.CDS.1198 and Muricomes_sp000509105.CDS.4200 and Muricomes_sp000509105.CDS.3985 and Muricomes_sp000509105.CDS.4202

20. Branched chain amino acid:H+ symporter (Leucine)
   H+ [extracellular space] + L-Leucine [extracellular space] <=> H+ [cytosol] + L-Leucine [cytosol]
   Genes: Muricomes_sp000509105.CDS.3904 and Muricomes_sp000509105.CDS.3905

21. chromate transport out via proton antiport, EC 2.A.51.-.-
   H+ [extracellular space] + chromate [cytosol] <=> H+ [cytosol] + chromate [extracellular space]
   Genes: Muricomes_sp000509105.CDS.4948

22. transport of (r)-3-hydroxybutanoate [extraorganism-cytosol](passive)
   (R)-3-Hydroxybutanoate [extracellular space] <=> (R)-3-Hydroxybutanoate [cytosol]
   Genes: Muricomes_sp000509105.CDS.1011 and Muricomes_sp000509105.CDS.1147

23. D-gluconate transport via proton symport, reversible
   H+ [extracellular space] + GLCN [extracellular space] <=> H+ [cytosol] + GLCN [cytosol]
   Genes: Muricomes_sp000509105.CDS.1441

24. oligopeptide-transporting ATPase, EC 3.6.3.23
   H2O [cytosol] + ATP [cytosol] + Gly-Met [extracellular space] => ADP [cytosol] + Phosphate [cytosol] + H+ [cytosol] + Gly-Met [cytosol]
   Genes: (Muricomes_sp000509105.CDS.2407 and Muricomes_sp000509105.CDS.3283) or Muricomes_sp000509105.CDS.3523 or Muricomes_sp000509105.CDS.3522

25. oligopeptide-transporting ATPase, EC 3.6.3.23
   H2O [cytosol] + ATP [cytosol] + ala-L-asp-L [extracellular space] => ADP [cytosol] + Phosphate [cytosol] + H+ [cytosol] + ala-L-asp-L [cytosol]
   Genes: (Muricomes_sp000509105.CDS.2407 and Muricomes_sp000509105.CDS.3283) or Muricomes_sp000509105.CDS.3523 or Muricomes_sp000509105.CDS.3522

26. Gly-Phe ABC transporters, EC 3.A.1.5.-
   H2O [cytosol] + ATP [cytosol] + Gly-Phe [extracellular space] => ADP [cytosol] + Phosphate [cytosol] + H+ [cytosol] + Gly-Phe [cytosol]
   Genes: (Muricomes_sp000509105.CDS.2407 and Muricomes_sp000509105.CDS.3283) or Muricomes_sp000509105.CDS.3523 or Muricomes_sp000509105.CDS.3522

27. spermidine transport via ABC system, EC 3.6.3.31
   H2O [cytosol] + ATP [cytosol] + Spermidine [extracellular space] => ADP [cytosol] + Phosphate [cytosol] + H+ [cytosol] + Spermidine [cytosol]
   Genes: Muricomes_sp000509105.CDS.2118 or Muricomes_sp000509105.CDS.2119 or Muricomes_sp000509105.CDS.2118 or (Muricomes_sp000509105.CDS.3535 and Muricomes_sp000509105.CDS.2120)

28. Gly-Cys ABC transporters, EC 3.A.1.5.-
   H2O [cytosol] + ATP [cytosol] + Gly-Cys [extracellular space] => ADP [cytosol] + Phosphate [cytosol] + H+ [cytosol] + Gly-Cys [cytosol]
   Genes: (Muricomes_sp000509105.CDS.2407 and Muricomes_sp000509105.CDS.3283) or Muricomes_sp000509105.CDS.3523 or Muricomes_sp000509105.CDS.3522 or (Muricomes_sp000509105.CDS.2403 and Muricomes_sp000509105.CDS.2354) or Muricomes_sp000509105.CDS.2402

29. putrescine transport via ABC system, EC 3.6.3.31
   H2O [cytosol] + ATP [cytosol] + Putrescine [extracellular space] => ADP [cytosol] + Phosphate [cytosol] + H+ [cytosol] + Putrescine [cytosol]
   Genes: Muricomes_sp000509105.CDS.2118 or Muricomes_sp000509105.CDS.2119 or Muricomes_sp000509105.CDS.2118 or (Muricomes_sp000509105.CDS.3535 and Muricomes_sp000509105.CDS.2120)

30. Xanthine ion-coupled transport, EC 2.A.40.-.-
   H+ [extracellular space] + XAN [extracellular space] <=> H+ [cytosol] + XAN [cytosol]
   Genes: Muricomes_sp000509105.CDS.1520

31. oligopeptide-transporting ATPase, EC 3.6.3.23
   H2O [cytosol] + ATP [cytosol] + Gly-Gln [extracellular space] => ADP [cytosol] + Phosphate [cytosol] + H+ [cytosol] + Gly-Gln [cytosol]
   Genes: (Muricomes_sp000509105.CDS.2407 and Muricomes_sp000509105.CDS.3283) or Muricomes_sp000509105.CDS.3523 or Muricomes_sp000509105.CDS.3522

32. riboflavin transport in via proton symport
   H+ [extracellular space] + Riboflavin [extracellular space] <=> H+ [cytosol] + Riboflavin [cytosol]
   Genes: Muricomes_sp000509105.CDS.31

33. ATP phosphohydrolase (disaccharide-importing), EC 3.6.3.18
   H2O [cytosol] + ATP [cytosol] + Amylotriose [extracellular space] => ADP [cytosol] + Phosphate [cytosol] + H+ [cytosol] + Amylotriose [cytosol]
   Genes: Muricomes_sp000509105.CDS.5 and Muricomes_sp000509105.CDS.906 and Muricomes_sp000509105.CDS.1134 and Muricomes_sp000509105.CDS.1262 and Muricomes_sp000509105.CDS.4219 and Muricomes_sp000509105.CDS.344

34. ATP phosphohydrolase (vitamin B12-importing), EC 3.6.3.33
   H2O [cytosol] + ATP [cytosol] + Vitamin B12r [extracellular space] => ADP [cytosol] + Phosphate [cytosol] + H+ [cytosol] + Vitamin B12r [cytosol]
   Genes: Muricomes_sp000509105.CDS.3531

35. cytosine transport in via proton symport
   H+ [extracellular space] + Cytosine [extracellular space] <=> H+ [cytosol] + Cytosine [cytosol]
   Genes: Muricomes_sp000509105.CDS.576 and Muricomes_sp000509105.CDS.3078

36. monosaccharide-transporting ATPase, EC 3.6.3.17
   H2O [cytosol] + ATP [cytosol] + Thyminose [extracellular space] => ADP [cytosol] + Phosphate [cytosol] + H+ [cytosol] + Thyminose [cytosol]
   Genes: Muricomes_sp000509105.CDS.2175 and Muricomes_sp000509105.CDS.2176 and Muricomes_sp000509105.CDS.642 and Muricomes_sp000509105.CDS.4292 and Muricomes_sp000509105.CDS.1733 and Muricomes_sp000509105.CDS.1337 and Muricomes_sp000509105.CDS.1128 and Muricomes_sp000509105.CDS.1267 and Muricomes_sp000509105.CDS.4035 and Muricomes_sp000509105.CDS.641 and Muricomes_sp000509105.CDS.1336 and Muricomes_sp000509105.CDS.1194 and Muricomes_sp000509105.CDS.3583 and Muricomes_sp000509105.CDS.3440 and Muricomes_sp000509105.CDS.1195

37. Maltose-ABC transport, EC 3.6.3.18, 3.6.3.19
   H2O [cytosol] + ATP [cytosol] + Maltose [extracellular space] => ADP [cytosol] + Phosphate [cytosol] + H+ [cytosol] + Maltose [cytosol]
   Genes: (Muricomes_sp000509105.CDS.4266 and Muricomes_sp000509105.CDS.4714 and Muricomes_sp000509105.CDS.2664 and Muricomes_sp000509105.CDS.2775 and Muricomes_sp000509105.CDS.4893 and Muricomes_sp000509105.CDS.2812 and Muricomes_sp000509105.CDS.4016 and Muricomes_sp000509105.CDS.4082 and Muricomes_sp000509105.CDS.174 and Muricomes_sp000509105.CDS.1434 and Muricomes_sp000509105.CDS.1263 and Muricomes_sp000509105.CDS.4055 and Muricomes_sp000509105.CDS.857 and Muricomes_sp000509105.CDS.3837 and Muricomes_sp000509105.CDS.391 and Muricomes_sp000509105.CDS.1489) or Muricomes_sp000509105.CDS.1134 or Muricomes_sp000509105.CDS.1134 or Muricomes_sp000509105.CDS.189 or (Muricomes_sp000509105.CDS.343 and Muricomes_sp000509105.CDS.4017 and Muricomes_sp000509105.CDS.4713 and Muricomes_sp000509105.CDS.354 and Muricomes_sp000509105.CDS.329 and Muricomes_sp000509105.CDS.4845 and Muricomes_sp000509105.CDS.1156 and Muricomes_sp000509105.CDS.1168 and Muricomes_sp000509105.CDS.2442 and Muricomes_sp000509105.CDS.175 and Muricomes_sp000509105.CDS.1433 and Muricomes_sp000509105.CDS.4577 and Muricomes_sp000509105.CDS.2702 and Muricomes_sp000509105.CDS.3468 and Muricomes_sp000509105.CDS.571 and Muricomes_sp000509105.CDS.4534 and Muricomes_sp000509105.CDS.497 and Muricomes_sp000509105.CDS.552 and Muricomes_sp000509105.CDS.913 and Muricomes_sp000509105.CDS.829 and Muricomes_sp000509105.CDS.2665) or (Muricomes_sp000509105.CDS.5 and Muricomes_sp000509105.CDS.906 and Muricomes_sp000509105.CDS.1262 and Muricomes_sp000509105.CDS.4219 and Muricomes_sp000509105.CDS.344)

38. Gly-Try ABC transporters, EC 3.A.1.5.-
   H2O [cytosol] + ATP [cytosol] + Gly-Tyr [extracellular space] => ADP [cytosol] + Phosphate [cytosol] + H+ [cytosol] + Gly-Tyr [cytosol]
   Genes: (Muricomes_sp000509105.CDS.2407 and Muricomes_sp000509105.CDS.3283) or Muricomes_sp000509105.CDS.3523 or Muricomes_sp000509105.CDS.3522

39. ATP phosphohydrolase (ferric-ion-transporting), EC 3.6.3.30
   H2O [cytosol] + ATP [cytosol] + fe3 [extracellular space] => ADP [cytosol] + Phosphate [cytosol] + H+ [cytosol] + fe3 [cytosol]

40. oligopeptide-transporting ATPase, EC 3.6.3.23
   H2O [cytosol] + ATP [cytosol] + Ala-Leu [extracellular space] => ADP [cytosol] + Phosphate [cytosol] + H+ [cytosol] + Ala-Leu [cytosol]
   Genes: (Muricomes_sp000509105.CDS.2407 and Muricomes_sp000509105.CDS.3283) or Muricomes_sp000509105.CDS.3523 or Muricomes_sp000509105.CDS.3522

41. oligopeptide-transporting ATPase, EC 3.6.3.23
   H2O [cytosol] + ATP [cytosol] + gly-asp-L [extracellular space] => ADP [cytosol] + Phosphate [cytosol] + H+ [cytosol] + gly-asp-L [cytosol]
   Genes: (Muricomes_sp000509105.CDS.2407 and Muricomes_sp000509105.CDS.3283) or Muricomes_sp000509105.CDS.3523 or Muricomes_sp000509105.CDS.3522

42. GLUt2
   L-Glutamate [cytosol] + H+ [cytosol] => L-Glutamate [extracellular space] + H+ [extracellular space]
   Genes: Muricomes_sp000509105.CDS.4764 and Muricomes_sp000509105.CDS.4582 and Muricomes_sp000509105.CDS.4328

43. Dipeptide transport via ABC system (gly-pro-L), EC 3.A.1.5.-
   H2O [cytosol] + ATP [cytosol] + gly-pro-L [extracellular space] => ADP [cytosol] + Phosphate [cytosol] + H+ [cytosol] + gly-pro-L [cytosol]
   Genes: (Muricomes_sp000509105.CDS.2407 and Muricomes_sp000509105.CDS.3283) or Muricomes_sp000509105.CDS.3523 or Muricomes_sp000509105.CDS.3522

44. Gly-Leu ABC transporters, EC 3.A.1.5.-
   H2O [cytosol] + ATP [cytosol] + Gly-Leu [extracellular space] => ADP [cytosol] + Phosphate [cytosol] + H+ [cytosol] + Gly-Leu [cytosol]
   Genes: (Muricomes_sp000509105.CDS.2407 and Muricomes_sp000509105.CDS.3283) or Muricomes_sp000509105.CDS.3523 or Muricomes_sp000509105.CDS.3522

45. nonpolar-amino-acid-transporting ATPase, EC 3.6.3.22
   H2O [cytosol] + ATP [cytosol] + L-Isoleucine [extracellular space] => ADP [cytosol] + Phosphate [cytosol] + H+ [cytosol] + L-Isoleucine [cytosol]
   Genes: Muricomes_sp000509105.CDS.1808 or (Muricomes_sp000509105.CDS.1809 and Muricomes_sp000509105.CDS.2103) or Muricomes_sp000509105.CDS.1807 or Muricomes_sp000509105.CDS.1806 or Muricomes_sp000509105.CDS.1810

46. Biotin ABC transporter
   H2O [cytosol] + ATP [cytosol] + BIOT [extracellular space] => ADP [cytosol] + Phosphate [cytosol] + H+ [cytosol] + BIOT [cytosol]
   Genes: Muricomes_sp000509105.CDS.121 or Muricomes_sp000509105.CDS.1024

47. Vitamin ABC transport
   H2O [cytosol] + ATP [cytosol] + Vitamin B12 [extracellular space] => ADP [cytosol] + Phosphate [cytosol] + H+ [cytosol] + Vitamin B12 [cytosol]
   Genes: Muricomes_sp000509105.CDS.3531 or Muricomes_sp000509105.CDS.3530

48. Dipeptide transport via ABC system (gly-glu)
   H2O [cytosol] + ATP [cytosol] + gly-glu-L [extracellular space] => ADP [cytosol] + Phosphate [cytosol] + H+ [cytosol] + gly-glu-L [cytosol]
   Genes: (Muricomes_sp000509105.CDS.2407 and Muricomes_sp000509105.CDS.3283) or Muricomes_sp000509105.CDS.3523 or Muricomes_sp000509105.CDS.3522

49. oligopeptide-transporting ATPase, EC 3.6.3.23
   H2O [cytosol] + ATP [cytosol] + Ala-Gln [extracellular space] => ADP [cytosol] + Phosphate [cytosol] + H+ [cytosol] + Ala-Gln [cytosol]
   Genes: (Muricomes_sp000509105.CDS.2407 and Muricomes_sp000509105.CDS.3283) or Muricomes_sp000509105.CDS.3523 or Muricomes_sp000509105.CDS.3522

50. Uracil permease, EC 2.A.40.-.-
   H+ [extracellular space] + Uracil [extracellular space] <=> H+ [cytosol] + Uracil [cytosol]
   Genes: Muricomes_sp000509105.CDS.4757 or Muricomes_sp000509105.CDS.4757 or (Muricomes_sp000509105.CDS.576 and Muricomes_sp000509105.CDS.3078)

51. Dipeptide transport via ABC system (met-ala), EC 3.A.1.5.-
   H2O [cytosol] + ATP [cytosol] + met-L-ala-L [extracellular space] => ADP [cytosol] + Phosphate [cytosol] + H+ [cytosol] + met-L-ala-L [cytosol]
   Genes: (Muricomes_sp000509105.CDS.2407 and Muricomes_sp000509105.CDS.3283) or Muricomes_sp000509105.CDS.3523 or Muricomes_sp000509105.CDS.3522

52. nonpolar-amino-acid-transporting ATPase, EC 3.6.3.22
   H2O [cytosol] + ATP [cytosol] + L-Valine [extracellular space] => ADP [cytosol] + Phosphate [cytosol] + H+ [cytosol] + L-Valine [cytosol]
   Genes: Muricomes_sp000509105.CDS.1808 or (Muricomes_sp000509105.CDS.1809 and Muricomes_sp000509105.CDS.2103) or Muricomes_sp000509105.CDS.1807 or Muricomes_sp000509105.CDS.1806 or Muricomes_sp000509105.CDS.1810

53. Dipeptide transport via ABC system (gly-asn), EC 3.A.1.5.-
   H2O [cytosol] + ATP [cytosol] + gly-asn-L [extracellular space] => ADP [cytosol] + Phosphate [cytosol] + H+ [cytosol] + gly-asn-L [cytosol]
   Genes: (Muricomes_sp000509105.CDS.2407 and Muricomes_sp000509105.CDS.3283) or Muricomes_sp000509105.CDS.3523 or Muricomes_sp000509105.CDS.3522

54. oligopeptide-transporting ATPase, EC 3.6.3.23
   H2O [cytosol] + ATP [cytosol] + Ala-His [extracellular space] => ADP [cytosol] + Phosphate [cytosol] + H+ [cytosol] + Ala-His [cytosol]
   Genes: (Muricomes_sp000509105.CDS.2407 and Muricomes_sp000509105.CDS.3283) or Muricomes_sp000509105.CDS.3523 or Muricomes_sp000509105.CDS.3522

55. L-lysine transport out via proton antiport reversible
   L-Lysine [cytosol] + H+ [extracellular space] <=> L-Lysine [extracellular space] + H+ [cytosol]
   Genes: Muricomes_sp000509105.CDS.2500

56. 2-Aminoethylphosphonate transport via ABC system
   H2O [cytosol] + ATP [cytosol] + Ciliatine [extracellular space] => ADP [cytosol] + Phosphate [cytosol] + H+ [cytosol] + Ciliatine [cytosol]
   Genes: Muricomes_sp000509105.CDS.3534 or Muricomes_sp000509105.CDS.3536

57. L-tryptophan transport in via proton symport, EC 2.A.3.1.-
   H+ [extracellular space] + L-Tryptophan [extracellular space] <=> L-Tryptophan [cytosol] + H+ [cytosol]

58. folate transport via proton simport
   H+ [extracellular space] + Folate [extracellular space] <=> H+ [cytosol] + Folate [cytosol]

59. L-asparagine transport in via proton symport
   H+ [extracellular space] + L-Asparagine [extracellular space] <=> L-Asparagine [cytosol] + H+ [cytosol]

60. Pyridoxal transport
   Pyridoxal [extracellular space] <=> Pyridoxal [cytosol]

61. Heme transport via ABC system
   ATP [cytosol] + H2O [cytosol] + Heme [extracellular space] <=> Heme [cytosol] + ADP [cytosol] + H+ [cytosol] + Phosphate [cytosol]

62. HISt2
   L-Histidine [extracellular space] + H+ [extracellular space] <=> L-Histidine [cytosol] + H+ [cytosol]

63. CoA transporter
   CoA [extracellular space] => CoA [cytosol]

64. sulfate transport in via proton symport, EC 2.A.53.-.-
   Sulfate [extracellular space] + H+ [extracellular space] => H+ [cytosol] + Sulfate [cytosol]

65. Mg2+-importing ATPase, EC 3.6.3.2
   H2O [cytosol] + ATP [cytosol] + Mg [extracellular space] => ADP [cytosol] + Phosphate [cytosol] + H+ [cytosol] + Mg [cytosol]

66. magnesium transport in/out via permease (no H+), EC 1.A.35.-.-
   Mg [cytosol] <=> Mg [extracellular space]
   Genes: Muricomes_sp000509105.CDS.3578

67. monosaccharide-transporting ATPase, EC 3.6.3.17
   H2O [cytosol] + ATP [cytosol] + D-Ribose [extracellular space] => ADP [cytosol] + Phosphate [cytosol] + H+ [cytosol] + D-Ribose [cytosol]
   Genes: Muricomes_sp000509105.CDS.1498 or (Muricomes_sp000509105.CDS.2176 and Muricomes_sp000509105.CDS.2175 and Muricomes_sp000509105.CDS.1337 and Muricomes_sp000509105.CDS.1267 and Muricomes_sp000509105.CDS.1733 and Muricomes_sp000509105.CDS.1128 and Muricomes_sp000509105.CDS.4292 and Muricomes_sp000509105.CDS.642 and Muricomes_sp000509105.CDS.4035 and Muricomes_sp000509105.CDS.641 and Muricomes_sp000509105.CDS.1336 and Muricomes_sp000509105.CDS.1194 and Muricomes_sp000509105.CDS.3583 and Muricomes_sp000509105.CDS.3440 and Muricomes_sp000509105.CDS.1195) or (Muricomes_sp000509105.CDS.1652 and Muricomes_sp000509105.CDS.3584)

68. D-ribose transport out via ABC system, EC 3.A.1.2.-
   H2O [cytosol] + ATP [cytosol] + D-Ribose [cytosol] => ADP [cytosol] + Phosphate [cytosol] + H+ [cytosol] + D-Ribose [extracellular space]
   Genes: Muricomes_sp000509105.CDS.2176 and Muricomes_sp000509105.CDS.2175 and Muricomes_sp000509105.CDS.1337 and Muricomes_sp000509105.CDS.1267 and Muricomes_sp000509105.CDS.4292 and Muricomes_sp000509105.CDS.1128 and Muricomes_sp000509105.CDS.1733 and Muricomes_sp000509105.CDS.642 and Muricomes_sp000509105.CDS.4035 and Muricomes_sp000509105.CDS.641 and Muricomes_sp000509105.CDS.1336 and Muricomes_sp000509105.CDS.1194 and Muricomes_sp000509105.CDS.3583 and Muricomes_sp000509105.CDS.3440 and Muricomes_sp000509105.CDS.1195

Genes: Muricomes_sp000509105.CDS.1506, Muricomes_sp000509105.CDS.4409, Muricomes_sp000509105.CDS.1447, Muricomes_sp000509105.CDS.3384, Muricomes_sp000509105.CDS.1555, Muricomes_sp000509105.CDS.2890, Muricomes_sp000509105.CDS.1573, Muricomes_sp000509105.CDS.1198, Muricomes_sp000509105.CDS.4200, Muricomes_sp000509105.CDS.3985, Muricomes_sp000509105.CDS.4202, Muricomes_sp000509105.CDS.4783, Muricomes_sp000509105.CDS.4894, Muricomes_sp000509105.CDS.2407, Muricomes_sp000509105.CDS.3283, Muricomes_sp000509105.CDS.3523, Muricomes_sp000509105.CDS.3522, Muricomes_sp000509105.CDS.633, Muricomes_sp000509105.CDS.297, Muricomes_sp000509105.CDS.634, Muricomes_sp000509105.CDS.2005, Muricomes_sp000509105.CDS.3474, Muricomes_sp000509105.CDS.4521, Muricomes_sp000509105.CDS.4522, Muricomes_sp000509105.CDS.1288, Muricomes_sp000509105.CDS.1286, Muricomes_sp000509105.CDS.4711, Muricomes_sp000509105.CDS.3433, Muricomes_sp000509105.CDS.2224, Muricomes_sp000509105.CDS.3904, Muricomes_sp000509105.CDS.3905, Muricomes_sp000509105.CDS.4948, Muricomes_sp000509105.CDS.1011, Muricomes_sp000509105.CDS.1147, Muricomes_sp000509105.CDS.1441, Muricomes_sp000509105.CDS.2118, Muricomes_sp000509105.CDS.2119, Muricomes_sp000509105.CDS.3535, Muricomes_sp000509105.CDS.2120, Muricomes_sp000509105.CDS.4042, Muricomes_sp000509105.CDS.2403, Muricomes_sp000509105.CDS.2354, Muricomes_sp000509105.CDS.2402, Muricomes_sp000509105.CDS.1520, Muricomes_sp000509105.CDS.31, Muricomes_sp000509105.CDS.5, Muricomes_sp000509105.CDS.906, Muricomes_sp000509105.CDS.1134, Muricomes_sp000509105.CDS.1262, Muricomes_sp000509105.CDS.4219, Muricomes_sp000509105.CDS.344, Muricomes_sp000509105.CDS.3531, Muricomes_sp000509105.CDS.576, Muricomes_sp000509105.CDS.3078, Muricomes_sp000509105.CDS.789, Muricomes_sp000509105.CDS.785, Muricomes_sp000509105.CDS.786, Muricomes_sp000509105.CDS.787, Muricomes_sp000509105.CDS.2175, Muricomes_sp000509105.CDS.2176, Muricomes_sp000509105.CDS.642, Muricomes_sp000509105.CDS.4292, Muricomes_sp000509105.CDS.1733, Muricomes_sp000509105.CDS.1337, Muricomes_sp000509105.CDS.1128, Muricomes_sp000509105.CDS.1267, Muricomes_sp000509105.CDS.4035, Muricomes_sp000509105.CDS.641, Muricomes_sp000509105.CDS.1336, Muricomes_sp000509105.CDS.1194, Muricomes_sp000509105.CDS.3583, Muricomes_sp000509105.CDS.3440, Muricomes_sp000509105.CDS.1195, Muricomes_sp000509105.CDS.4266, Muricomes_sp000509105.CDS.4714, Muricomes_sp000509105.CDS.2664, Muricomes_sp000509105.CDS.2775, Muricomes_sp000509105.CDS.4893, Muricomes_sp000509105.CDS.2812, Muricomes_sp000509105.CDS.4016, Muricomes_sp000509105.CDS.4082, Muricomes_sp000509105.CDS.174, Muricomes_sp000509105.CDS.1434, Muricomes_sp000509105.CDS.1263, Muricomes_sp000509105.CDS.4055, Muricomes_sp000509105.CDS.857, Muricomes_sp000509105.CDS.3837, Muricomes_sp000509105.CDS.391, Muricomes_sp000509105.CDS.1489, Muricomes_sp000509105.CDS.189, Muricomes_sp000509105.CDS.343, Muricomes_sp000509105.CDS.4017, Muricomes_sp000509105.CDS.4713, Muricomes_sp000509105.CDS.354, Muricomes_sp000509105.CDS.329, Muricomes_sp000509105.CDS.4845, Muricomes_sp000509105.CDS.1156, Muricomes_sp000509105.CDS.1168, Muricomes_sp000509105.CDS.2442, Muricomes_sp000509105.CDS.175, Muricomes_sp000509105.CDS.1433, Muricomes_sp000509105.CDS.4577, Muricomes_sp000509105.CDS.2702, Muricomes_sp000509105.CDS.3468, Muricomes_sp000509105.CDS.571, Muricomes_sp000509105.CDS.4534, Muricomes_sp000509105.CDS.497, Muricomes_sp000509105.CDS.552, Muricomes_sp000509105.CDS.913, Muricomes_sp000509105.CDS.829, Muricomes_sp000509105.CDS.2665, Muricomes_sp000509105.CDS.4764, Muricomes_sp000509105.CDS.4582, Muricomes_sp000509105.CDS.4328, Muricomes_sp000509105.CDS.1498, Muricomes_sp000509105.CDS.1652, Muricomes_sp000509105.CDS.3584, Muricomes_sp000509105.CDS.3578, Muricomes_sp000509105.CDS.1808, Muricomes_sp000509105.CDS.1809, Muricomes_sp000509105.CDS.2103, Muricomes_sp000509105.CDS.1807, Muricomes_sp000509105.CDS.1806, Muricomes_sp000509105.CDS.1810, Muricomes_sp000509105.CDS.121, Muricomes_sp000509105.CDS.1024, Muricomes_sp000509105.CDS.3530, Muricomes_sp000509105.CDS.4757, Muricomes_sp000509105.CDS.2500, Muricomes_sp000509105.CDS.3534, Muricomes_sp000509105.CDS.3536

Subsystem: Transport